AGORA2 Helicobacter pylori GAM260ASi: Tetrahydrobiopterin metabolism
Organism: Helicobacter pylori GAM260ASi
3 reactions and 2 genes.
Reactions are grouped by the subsystem they have in other AGORA2 strains.

- 6,7-dihydrobiopterin + H+ + NADH => NAD+ + 5,6,7,8-tetrahydrobiopterin in the cytoplasm. 6, 7-Dihydropteridine Reductase (EC 1.5.1.34), encoded by HMPREF1416_RS05155. MetaNetX MNXR97436.
- GTP + H2O => 7,8-dihydroneopterin 3-triphosphate(4-) + Formate + H+ in the cytoplasm. GTP Cyclohydrolase I (EC 3.5.4.16), encoded by 1159044.3.1093_1.peg. Rhea 17476; KEGG R00424; MetaNetX MNXR100453.
- 6,7-dihydrobiopterin + H+ + NADPH => NADP+ + 5,6,7,8-tetrahydrobiopterin in the cytoplasm. NADPH:6, 7-Dihydropteridine Oxidoreductase Ec:1.5.1.34, encoded by HMPREF1416_RS05155. MetaNetX MNXR105334.

Genes: HMPREF1416_RS05155, 1159044.3.1093_1.peg